# Cardiolipin Biosynthesis CL(22:5(7Z,10Z,13Z,16Z,19Z)/20:5(5Z,8Z,11Z,14Z,17Z)/18:0/22:5(4Z,7Z,10Z,13Z,16Z)) (SMP0338404)

Organism: Mus musculus
Category: Metabolite Pathway / Metabolic

## Summary
Cardiolipin (CL) is an important component of the inner mitochondrial membrane where it constitutes about 20% of the total lipid composition. It is essential for the optimal function of numerous enzymes that are involved in mitochondrial energy metabolism (Wikipedia). Cardiolipin biosynthesis occurs mainly in the mitochondria, but there also exists an alternative synthesis route for CDP-diacylglycerol that takes place in the endoplasmic reticulum. This second route may supplement this pathway. All membrane-localized enzymes are coloured dark green in the image. First, dihydroxyacetone phosphate (or glycerone phosphate) from glycolysis is used by the cytosolic enzyme glycerol-3-phosphate dehydrogenase [NAD(+)] to synthesize sn-glycerol 3-phosphate. Second, the mitochondrial outer membrane enzyme glycerol-3-phosphate acyltransferase esterifies an acyl-group to the sn-1 position of sn-glycerol 3-phosphate to form 1-acyl-sn-glycerol 3-phosphate (lysophosphatidic acid or LPA). Third, the enzyme 1-acyl-sn-glycerol-3-phosphate acyltransferase converts LPA into phosphatidic acid (PA or 1,2-diacyl-sn-glycerol 3-phosphate) by esterifying an acyl-group to the sn-2 position of the glycerol backbone. PA is then transferred to the inner mitochondrial membrane to continue cardiolipin synthesis. Fourth, magnesium-dependent phosphatidate cytidylyltransferase catalyzes the conversion of PA into CDP-diacylglycerol. Fifth, CDP-diacylglycerol--glycerol-3-phosphate 3-phosphatidyltransferase synthesizes phosphatidylglycerophosphate (PGP). Sixth, phosphatidylglycerophosphatase and protein-tyrosine phosphatase dephosphorylates PGP to form phosphatidylglycerol (PG). Last, cardiolipin synthase catalyzes the synthesis of cardiolipin by transferring a phosphatidyl group from a second CDP-diacylglycerol to PG. It requires a divalent metal cation cofactor.

## References
PMID 3027100, PMID 3755721, PMID 3015943, PMID 1721057, PMID 16682971, PMID 16141072